A KEGG organism pathway
Organism: Nocardioides seonyuensis (Prokaryotes > Bacteria > Actinomycetota > Nocardioides)
Projected from a reference pathway through KEGG orthologs, so not all of it need apply to this organism.
Only part of this genome's gene assignments is listed here. (part 3 of 7)

## Reaction sequence 40 (genes listed for only part of it)
4. 2,5-Diamino-6-(5'-triphosphoryl-3',4'-trihydroxy-2'-oxopentyl)-amino-4-oxopyrimidine <=> 7,8-Dihydroneopterin 3'-triphosphate. 7,8-Dihydroneopterin 3'-triphosphate + H2O <=> 2,5-Diamino-6-(5'-triphosphoryl-3',4'-trihydroxy-2'-oxopentyl)-amino-4-oxopyrimidine (R04639, EC 3.5.4.16). Catalysed by GTP cyclohydrolase IA: folE.
5. 7,8-Dihydroneopterin 3'-triphosphate <=> Dihydroneopterin phosphate. Reaction R04638.
6. Dihydroneopterin phosphate <=> 7,8-Dihydroneopterin. Reaction R04621.
7. 7,8-Dihydroneopterin <=> 6-(Hydroxymethyl)-7,8-dihydropterin. 7,8-Dihydroneopterin <=> Glycolaldehyde + 6-(Hydroxymethyl)-7,8-dihydropterin (R03504, EC 4.1.2.25). Catalysed by 7,8-dihydroneopterin aldolase/epimerase/oxygenase: folB (EXE58_05535).
8. 6-(Hydroxymethyl)-7,8-dihydropterin <=> 6-Hydroxymethyl-7,8-dihydropterin diphosphate. ATP + 6-(Hydroxymethyl)-7,8-dihydropterin <=> AMP + 6-Hydroxymethyl-7,8-dihydropterin diphosphate (R03503, EC 2.7.6.3). Catalysed by 2-amino-4-hydroxy-6-hydroxymethyldihydropteridine diphosphokinase: folK (EXE58_05530).
9. From the product of step 7: 6-(Hydroxymethyl)-7,8-dihydropterin <=> Dihydropteroate. 6-(Hydroxymethyl)-7,8-dihydropterin + 4-Aminobenzoate <=> Dihydropteroate + H2O (R03066, EC 2.5.1.15). Catalysed by dihydropteroate synthase: folP (EXE58_05540), EXE58_10285, EXE58_10790.
10. From the product of step 8: 6-Hydroxymethyl-7,8-dihydropterin diphosphate <=> Dihydropteroate. 6-Hydroxymethyl-7,8-dihydropterin diphosphate + 4-Aminobenzoate <=> Diphosphate + Dihydropteroate (R03067, EC 2.5.1.15). Catalysed by dihydropteroate synthase: folP, EXE58_10285, EXE58_10790.
11. Dihydropteroate <=> Dihydrofolate. ATP + Dihydropteroate + L-Glutamate <=> ADP + Orthophosphate + Dihydrofolate (R02237, EC 6.3.2.12, 6.3.2.17). Catalysed by dihydrofolate synthase / folylpolyglutamate synthase: EXE58_01715.
12. Dihydrofolate <=> Tetrahydrofolate. Tetrahydrofolate + NAD+ <=> Dihydrofolate + NADH + H+ (R00936, EC 1.5.1.3). Catalysed by dihydrofolate reductase: EXE58_15975. Alternatively: Tetrahydrofolate + NADP+ <=> Dihydrofolate + NADPH + H+ (R00939, EC 1.5.1.3). Catalysed by dihydrofolate reductase: EXE58_15975.

## Reaction sequence 41 (genes listed for only part of it)
1. Uroporphyrinogen III <=> Precorrin 2. Reaction R03194 (cobA, EXE58_05260), as in step 6 of reaction sequence 9.
2. Precorrin 2 <=> Precorrin 3A. S-Adenosyl-L-methionine + Precorrin 2 <=> S-Adenosyl-L-homocysteine + Precorrin 3A + H+ (R03948, EC 2.1.1.130). Catalysed by precorrin-2 C20-methyltransferase / precorrin-3B C17-methyltransferase: EXE58_16730.
3. Precorrin 3A <=> Precorrin 3B. Precorrin 3A + Oxygen + NADH + H+ <=> Precorrin 3B + NAD+ + H2O (R05217, EC 1.14.13.83). Catalysed by precorrin-3B synthase: EXE58_16720.
4. Precorrin 3B <=> Precorrin 4. S-Adenosyl-L-methionine + Precorrin 3B <=> S-Adenosyl-L-homocysteine + Precorrin 4 (R05180, EC 2.1.1.131). Catalysed by precorrin-2 C20-methyltransferase / precorrin-3B C17-methyltransferase: EXE58_16730.
5. Precorrin 4 <=> Precorrin 5. S-Adenosyl-L-methionine + Precorrin 4 <=> S-Adenosyl-L-homocysteine + Precorrin 5 (R05181, EC 2.1.1.133). Catalysed by precorrin-4/cobalt-precorrin-4 C11-methyltransferase: EXE58_16735.
6. Precorrin 5 <=> Precorrin 6X. Precorrin 6X + Acetate + S-Adenosyl-L-homocysteine <=> Precorrin 5 + S-Adenosyl-L-methionine + H2O (R05219, EC 2.1.1.152). Catalysed by precorrin-6A synthase: EXE58_16795.
7. Precorrin 6X <=> Precorrin 6Y. Precorrin 6Y + NADP+ <=> Precorrin 6X + NADPH + H+ (R05150, EC 1.3.1.54). Catalysed by precorrin-6A/cobalt-precorrin-6A reductase: EXE58_16785.
8. Precorrin 6Y <=> Precorrin 8X. 2 S-Adenosyl-L-methionine + Precorrin 6Y <=> 2 S-Adenosyl-L-homocysteine + Precorrin 8X + CO2 (R05149, EC 2.1.1.132). Catalysed by precorrin-6B C5,15-methyltransferase / cobalt-precorrin-6B C5,C15-methyltransferase: cbiE (EXE58_16740).
9. Precorrin 8X <=> Hydrogenobyrinate (R05177, EC 5.4.99.61). Catalysed by precorrin-8X/cobalt-precorrin-8 methylmutase: EXE58_16725.
10. Hydrogenobyrinate <=> Hydrogenobyrinate a,c diamide. Reaction R05224.
11. Hydrogenobyrinate a,c diamide <=> Cob(II)yrinate a,c diamide. Hydrogenobyrinate a,c diamide + Cobalt ion + ATP + H2O <=> Cob(II)yrinate a,c diamide + Orthophosphate + ADP + H+ (R05227, EC 6.6.1.2). Catalysed by cobaltochelatase CobN: cobN (EXE58_16800).

## Reaction sequence 42 (genes listed for only part of it)
1. L-Glutamate <=> L-Glutamyl-tRNA(Glu). tRNA(Glu) + L-Glutamate + ATP <=> L-Glutamyl-tRNA(Glu) + Diphosphate + AMP (R05578, EC 6.1.1.17). Catalysed by glutamyl-tRNA synthetase: EXE58_01215.
2. L-Glutamyl-tRNA(Glu) <=> (S)-4-Amino-5-oxopentanoate. Reaction R04109 (EXE58_05270), as in step 1 of reaction sequence 8.
3. (S)-4-Amino-5-oxopentanoate <=> 5-Aminolevulinate. Reaction R02272 (hemL), as in step 2 of reaction sequence 8.
4. 5-Aminolevulinate <=> Porphobilinogen. Reaction R00036 (hemB), as in step 3 of reaction sequence 8.
5. Porphobilinogen <=> Hydroxymethylbilane. Reaction R00084 (hemC), as in step 4 of reaction sequence 8.
6. Hydroxymethylbilane <=> Uroporphyrinogen III. Reaction R03165 (EXE58_06390, EXE58_05260), as in step 5 of reaction sequence 8.
7. Uroporphyrinogen III <=> Coproporphyrinogen III. Reaction R03197 (hemE), as in step 6 of reaction sequence 8.
8. Coproporphyrinogen III <=> Protoporphyrinogen IX. Reaction R03220 or R06895.
9. Protoporphyrinogen IX <=> Protoporphyrin. Protoporphyrinogen IX + 3 Oxygen <=> Protoporphyrin + 3 Hydrogen peroxide (R03222, EC 1.3.3.4). Catalysed by protoporphyrinogen/coproporphyrinogen III oxidase: hemG, EXE58_12155.
10. Protoporphyrin <=> Heme. Protoporphyrin + Fe2+ <=> Heme + 2 H+ (R00310, EC 4.98.1.1). Catalysed by protoporphyrin/coproporphyrin ferrochelatase: EXE58_16655.

## Reaction sequence 43 (genes listed for only part of it)
1. Cob(II)yrinate a,c diamide <=> Adenosyl cobyrinate a,c diamide. 2 ATP + 2 Cob(II)yrinate a,c diamide + [Reduced NADPH---hemoprotein reductase] <=> 2 Triphosphate + 2 Adenosyl cobyrinate a,c diamide + [Oxidized NADPH---hemoprotein reductase] (R12184, EC 2.5.1.17). Catalysed by cob(I)alamin adenosyltransferase: EXE58_14270; cob(I)alamin adenosyltransferase: cobO (EXE58_14800), cobO (EXE58_16755).
2. Adenosyl cobyrinate a,c diamide <=> Adenosyl cobyrinate hexaamide. Adenosyl cobyrinate a,c diamide + 4 L-Glutamine + 4 ATP + 4 H2O <=> Adenosyl cobyrinate hexaamide + 4 L-Glutamate + 4 Orthophosphate + 4 ADP (R05225, EC 6.3.5.10). Catalysed by adenosylcobyric acid synthase: EXE58_09905, EXE58_16790.
3. Adenosyl cobyrinate hexaamide <=> Adenosyl cobinamide. ATP + Adenosyl cobyrinate hexaamide + (R)-1-Aminopropan-2-ol <=> ADP + Orthophosphate + Adenosyl cobinamide (R07302, EC 6.3.1.10). Catalysed by adenosylcobinamide-phosphate synthase: EXE58_14805, EXE58_16765.
4. Adenosyl cobinamide <=> Adenosyl cobinamide phosphate. Adenosyl cobinamide + ATP <=> Adenosyl cobinamide phosphate + ADP (R05221, EC 2.7.1.156). Catalysed by adenosylcobinamide kinase / adenosylcobinamide-phosphate guanylyltransferase: cobU (EXE58_15310). Alternatively: Adenosyl cobinamide + GTP <=> Adenosyl cobinamide phosphate + GDP (R06558, EC 2.7.1.156). Catalysed by adenosylcobinamide kinase / adenosylcobinamide-phosphate guanylyltransferase: cobU.
  Alternative to steps 3-4: Adenosyl cobyrinate hexaamide <=> Adenosyl cobinamide phosphate. Adenosyl cobyrinate hexaamide + D-1-Aminopropan-2-ol O-phosphate + ATP <=> Adenosyl cobinamide phosphate + ADP + Orthophosphate (R06529, EC 6.3.1.10). Catalysed by adenosylcobinamide-phosphate synthase: EXE58_14805, EXE58_16765.
5. Adenosyl cobinamide phosphate <=> Adenosine-GDP-cobinamide. Adenosyl cobinamide phosphate + GTP <=> Adenosine-GDP-cobinamide + Diphosphate (R05222, EC 2.7.7.62). Catalysed by adenosylcobinamide kinase / adenosylcobinamide-phosphate guanylyltransferase: cobU.
6. New starting compound: Dimethylbenzimidazole <=> N1-(5-Phospho-alpha-D-ribosyl)-5,6-dimethylbenzimidazole. Nicotinate D-ribonucleotide + Dimethylbenzimidazole <=> Nicotinate + N1-(5-Phospho-alpha-D-ribosyl)-5,6-dimethylbenzimidazole + H+ (R04148, EC 2.4.2.21). Catalysed by nicotinate-nucleotide--dimethylbenzimidazole phosphoribosyltransferase: cobT (EXE58_15320).
7. N1-(5-Phospho-alpha-D-ribosyl)-5,6-dimethylbenzimidazole <=> alpha-Ribazole. Reaction R04594.
8. Adenosine-GDP-cobinamide + alpha-Ribazole <=> Cobamide coenzyme. Cobamide coenzyme + GMP <=> Adenosine-GDP-cobinamide + alpha-Ribazole (R05223, EC 2.7.8.26). Catalysed by adenosylcobinamide-GDP ribazoletransferase: EXE58_15315.

## Reaction sequence 44 (genes listed for only part of it)
1. GTP <=> 2,5-Diamino-6-(5-phospho-D-ribosylamino)pyrimidin-4(3H)-one. GTP + 4 H2O <=> Formate + 2,5-Diamino-6-(5-phospho-D-ribosylamino)pyrimidin-4(3H)-one + 2 Orthophosphate (R00425, EC 3.5.4.25). Catalysed by 3,4-dihydroxy 2-butanone 4-phosphate synthase / GTP cyclohydrolase II: EXE58_17070.
2. 2,5-Diamino-6-(5-phospho-D-ribosylamino)pyrimidin-4(3H)-one <=> 5-Amino-6-(5'-phosphoribosylamino)uracil. 2,5-Diamino-6-(5-phospho-D-ribosylamino)pyrimidin-4(3H)-one + H2O <=> 5-Amino-6-(5'-phosphoribosylamino)uracil + Ammonia (R03459, EC 3.5.4.26). Catalysed by diaminohydroxyphosphoribosylaminopyrimidine deaminase / 5-amino-6-(5-phosphoribosylamino)uracil reductase: ribD (EXE58_17055).
3. 5-Amino-6-(5'-phosphoribosylamino)uracil <=> 5-Amino-6-(5'-phospho-D-ribitylamino)uracil. 5-Amino-6-(5'-phospho-D-ribitylamino)uracil + NADP+ <=> 5-Amino-6-(5'-phosphoribosylamino)uracil + NADPH + H+ (R03458, EC 1.1.1.193). Catalysed by diaminohydroxyphosphoribosylaminopyrimidine deaminase / 5-amino-6-(5-phosphoribosylamino)uracil reductase: ribD.
4. 5-Amino-6-(5'-phospho-D-ribitylamino)uracil <=> 5-Amino-6-(1-D-ribitylamino)uracil. Reaction R07280.
5. New starting compound: D-Ribulose 5-phosphate <=> L-3,4-Dihydroxybutan-2-one 4-phosphate. D-Ribulose 5-phosphate <=> L-3,4-Dihydroxybutan-2-one 4-phosphate + Formate (R07281, EC 4.1.99.12). Catalysed by 3,4-dihydroxy 2-butanone 4-phosphate synthase / GTP cyclohydrolase II: EXE58_17070.
6. 5-Amino-6-(1-D-ribitylamino)uracil + L-3,4-Dihydroxybutan-2-one 4-phosphate <=> 6,7-Dimethyl-8-(D-ribityl)lumazine. 5-Amino-6-(1-D-ribitylamino)uracil + L-3,4-Dihydroxybutan-2-one 4-phosphate <=> 6,7-Dimethyl-8-(D-ribityl)lumazine + 2 H2O + Orthophosphate (R04457, EC 2.5.1.78). Catalysed by 6,7-dimethyl-8-ribityllumazine synthase: EXE58_17075.
7. 6,7-Dimethyl-8-(D-ribityl)lumazine <=> Riboflavin. 2 6,7-Dimethyl-8-(D-ribityl)lumazine <=> Riboflavin + 5-Amino-6-(1-D-ribitylamino)uracil (R00066, EC 2.5.1.9). Catalysed by riboflavin synthase: EXE58_17060.
8. Riboflavin <=> FMN. ATP + Riboflavin <=> ADP + FMN (R00549, EC 2.7.1.26). Catalysed by riboflavin kinase / FMN adenylyltransferase: EXE58_00680.
9. FMN <=> FAD. ATP + FMN <=> Diphosphate + FAD (R00161, EC 2.7.7.2). Catalysed by riboflavin kinase / FMN adenylyltransferase: EXE58_00680.

## Reaction sequence 45
1. ADP <=> dADP. dADP + Thioredoxin disulfide + H2O <=> Thioredoxin + ADP (R02017, EC 1.17.4.1). Catalysed by ribonucleoside-diphosphate reductase alpha chain: EXE58_11745.
2. dADP <=> dATP. ATP + dADP <=> ADP + dATP (R01137, EC 2.7.4.6). Catalysed by nucleoside-diphosphate kinase: EXE58_01705.
3. New starting compound: GDP <=> dGDP. dGDP + Thioredoxin disulfide + H2O <=> GDP + Thioredoxin (R02019, EC 1.17.4.1). Catalysed by ribonucleoside-diphosphate reductase alpha chain: EXE58_11745.
4. dGDP <=> dGTP. ATP + dGDP <=> ADP + dGTP (R01857, EC 2.7.4.6). Catalysed by nucleoside-diphosphate kinase: EXE58_01705.
5. New starting compound: CDP <=> dCDP. dCDP + Thioredoxin disulfide + H2O <=> Thioredoxin + CDP (R02024, EC 1.17.4.1). Catalysed by ribonucleoside-diphosphate reductase alpha chain: EXE58_11745.
6. dCDP <=> dCTP. ATP + dCDP <=> ADP + dCTP (R02326, EC 2.7.4.6). Catalysed by nucleoside-diphosphate kinase: EXE58_01705.
7. New starting compound: UDP <=> dUDP. dUDP + Thioredoxin disulfide + H2O <=> Thioredoxin + UDP (R02018, EC 1.17.4.1). Catalysed by ribonucleoside-diphosphate reductase alpha chain: EXE58_11745.
8. dUDP <=> dUTP. ATP + dUDP <=> ADP + dUTP (R02331, EC 2.7.4.6). Catalysed by nucleoside-diphosphate kinase: EXE58_01705.

## Reaction sequence 46 (genes listed for only part of it)
1. L-Leucine <=> 4-Methyl-2-oxopentanoate. L-Leucine + 2-Oxoglutarate <=> 4-Methyl-2-oxopentanoate + L-Glutamate (R01090, EC 2.6.1.42). Catalysed by branched-chain amino acid aminotransferase: EXE58_01320, EXE58_16270.
2. 4-Methyl-2-oxopentanoate + Enzyme N6-(lipoyl)lysine => [Dihydrolipoyllysine-residue (2-methylpropanoyl)transferase] S-(3-methylbutanoyl)dihydrolipoyllysine. 4-Methyl-2-oxopentanoate + Thiamin diphosphate <=> 3-Methyl-1-hydroxybutyl-ThPP + CO2 (R07601, EC 1.2.4.4). Catalysed by 2-oxoisovalerate dehydrogenase E1 component subunit alpha: pdhA (EXE58_09340); 2-oxoisovalerate dehydrogenase E1 component subunit beta: EXE58_09345. Then: 3-Methyl-1-hydroxybutyl-ThPP + Enzyme N6-(lipoyl)lysine <=> [Dihydrolipoyllysine-residue (2-methylpropanoyl)transferase] S-(3-methylbutanoyl)dihydrolipoyllysine + Thiamin diphosphate (R07602, EC 1.2.4.4). Catalysed by 2-oxoisovalerate dehydrogenase E1 component subunit alpha: pdhA; 2-oxoisovalerate dehydrogenase E1 component subunit beta: EXE58_09345.
3. [Dihydrolipoyllysine-residue (2-methylpropanoyl)transferase] S-(3-methylbutanoyl)dihydrolipoyllysine <=> 3-Methylbutanoyl-CoA + Enzyme N6-(dihydrolipoyl)lysine. 3-Methylbutanoyl-CoA + Enzyme N6-(dihydrolipoyl)lysine <=> CoA + [Dihydrolipoyllysine-residue (2-methylpropanoyl)transferase] S-(3-methylbutanoyl)dihydrolipoyllysine (R04097, EC 2.3.1.168). Catalysed by 2-oxoisovalerate dehydrogenase E2 component (dihydrolipoyl transacylase): EXE58_09350.
4. Enzyme N6-(dihydrolipoyl)lysine <=> Enzyme N6-(lipoyl)lysine. Reaction R07618 (lpdA), as in step 3 of reaction sequence 12.
5. From the product of step 3: 3-Methylbutanoyl-CoA <=> 3-Methylcrotonyl-CoA. 3-Methylbutanoyl-CoA + FAD <=> 3-Methylcrotonyl-CoA + FADH2 (R04095, EC 1.3.8.7). Catalysed by acyl-CoA dehydrogenase: EXE58_09075, EXE58_10815, EXE58_10925, EXE58_10950, EXE58_13930, EXE58_17865.
6. 3-Methylcrotonyl-CoA <=> 3-Methylglutaconyl-CoA. ATP + 3-Methylcrotonyl-CoA + HCO3- <=> ADP + Orthophosphate + 3-Methylglutaconyl-CoA (R04138, EC 6.4.1.4). Catalysed by 3-methylcrotonyl-CoA carboxylase beta subunit: EXE58_07750.
7. 3-Methylglutaconyl-CoA <=> (S)-3-Hydroxy-3-methylglutaryl-CoA. Reaction R02085.
8. (S)-3-Hydroxy-3-methylglutaryl-CoA <=> Acetoacetate. (S)-3-Hydroxy-3-methylglutaryl-CoA <=> Acetyl-CoA + Acetoacetate (R01360, EC 4.1.3.4). Catalysed by hydroxymethylglutaryl-CoA lyase: EXE58_07760, EXE58_10970.

## Reaction sequence 47 (genes listed for only part of it)
1. L-Aspartate <=> 4-Phospho-L-aspartate. Reaction R00480 (EXE58_06695), as in step 1 of reaction sequence 6.
2. 4-Phospho-L-aspartate <=> L-Aspartate 4-semialdehyde. Reaction R02291 (EXE58_06690), as in step 2 of reaction sequence 6.
3. L-Aspartate 4-semialdehyde <=> L-Homoserine. Reaction R01773 (EXE58_14160), as in step 3 of reaction sequence 14. Alternatively: Reaction R01775 (EXE58_14160), as in step 3 of reaction sequence 14.
4. L-Homoserine <=> O-Succinyl-L-homoserine. Reaction R01777.
5. O-Succinyl-L-homoserine <=> L-Cystathionine. O-Succinyl-L-homoserine + L-Cysteine <=> L-Cystathionine + Succinate (R03260, EC 2.5.1.48). Catalysed by cystathionine gamma-synthase: EXE58_01070, EXE58_03185.
6. From the product of step 3: L-Homoserine <=> O-Phospho-L-homoserine. Reaction R01771 (EXE58_14170), as in step 4 of reaction sequence 14.
7. O-Phospho-L-homoserine <=> L-Cystathionine. Reaction R13363.
8. L-Cystathionine <=> L-Homocysteine. L-Cystathionine + H2O <=> L-Homocysteine + Ammonia + Pyruvate (R01286, EC 4.4.1.13). Catalysed by cysteine-S-conjugate beta-lyase: EXE58_08625.
9. L-Homocysteine <=> L-Methionine. 5-Methyltetrahydrofolate + L-Homocysteine <=> Tetrahydrofolate + L-Methionine (R00946, EC 2.1.1.13). Catalysed by 5-methyltetrahydrofolate--homocysteine methyltransferase: metH (EXE58_17745).

## Reaction sequence 48 (genes listed for only part of it)
1. D-Glyceraldehyde 3-phosphate + Pyruvate <=> 1-Deoxy-D-xylulose 5-phosphate. Pyruvate + D-Glyceraldehyde 3-phosphate <=> 1-Deoxy-D-xylulose 5-phosphate + CO2 (R05636, EC 2.2.1.7). Catalysed by 1-deoxy-D-xylulose-5-phosphate synthase: dxs (EXE58_16865).
2. 1-Deoxy-D-xylulose 5-phosphate <=> 2-C-Methyl-D-erythritol 4-phosphate. 2-C-Methyl-D-erythritol 4-phosphate + NADP+ <=> 1-Deoxy-D-xylulose 5-phosphate + NADPH + H+ (R05688, EC 1.1.1.267). Catalysed by 1-deoxy-D-xylulose-5-phosphate reductoisomerase: EXE58_00780.
3. 2-C-Methyl-D-erythritol 4-phosphate <=> 4-(Cytidine 5'-diphospho)-2-C-methyl-D-erythritol. 2-C-Methyl-D-erythritol 4-phosphate + CTP <=> 4-(Cytidine 5'-diphospho)-2-C-methyl-D-erythritol + Diphosphate (R05633, EC 2.7.7.60). Catalysed by 2-C-methyl-D-erythritol 4-phosphate cytidylyltransferase: EXE58_04615.
4. 4-(Cytidine 5'-diphospho)-2-C-methyl-D-erythritol <=> 2-Phospho-4-(cytidine 5'-diphospho)-2-C-methyl-D-erythritol. 4-(Cytidine 5'-diphospho)-2-C-methyl-D-erythritol + ATP <=> 2-Phospho-4-(cytidine 5'-diphospho)-2-C-methyl-D-erythritol + ADP (R05634, EC 2.7.1.148). Catalysed by 4-diphosphocytidyl-2-C-methyl-D-erythritol kinase: EXE58_11570.
5. 2-Phospho-4-(cytidine 5'-diphospho)-2-C-methyl-D-erythritol <=> 2-C-Methyl-D-erythritol 2,4-cyclodiphosphate. 2-Phospho-4-(cytidine 5'-diphospho)-2-C-methyl-D-erythritol <=> 2-C-Methyl-D-erythritol 2,4-cyclodiphosphate + CMP (R05637, EC 4.6.1.12). Catalysed by 2-C-methyl-D-erythritol 2,4-cyclodiphosphate synthase: EXE58_04610.
6. 2-C-Methyl-D-erythritol 2,4-cyclodiphosphate <=> 1-Hydroxy-2-methyl-2-butenyl 4-diphosphate. 2-C-Methyl-D-erythritol 2,4-cyclodiphosphate + 2 Reduced ferredoxin <=> 1-Hydroxy-2-methyl-2-butenyl 4-diphosphate + H2O + 2 Oxidized ferredoxin (R08689, EC 1.17.7.1). Catalysed by (E)-4-hydroxy-3-methylbut-2-enyl-diphosphate synthase: ispG (EXE58_00770). Alternatively: 1-Hydroxy-2-methyl-2-butenyl 4-diphosphate + H2O + Oxidized flavodoxin <=> 2-C-Methyl-D-erythritol 2,4-cyclodiphosphate + Reduced flavodoxin (R10859, EC 1.17.7.3). Catalysed by (E)-4-hydroxy-3-methylbut-2-enyl-diphosphate synthase: ispG.
7. 1-Hydroxy-2-methyl-2-butenyl 4-diphosphate <=> Isopentenyl diphosphate. 1-Hydroxy-2-methyl-2-butenyl 4-diphosphate + 2 Reduced ferredoxin + 2 H+ <=> Isopentenyl diphosphate + 2 Oxidized ferredoxin + H2O (R05884, EC 1.17.7.4). Catalysed by 4-hydroxy-3-methylbut-2-en-1-yl diphosphate reductase: EXE58_02875.
8. Isopentenyl diphosphate <=> Dimethylallyl diphosphate. Reaction R01123.

## Reaction sequence 49 (genes listed for only part of it)
1. Phenylacetic acid <=> Phenylacetyl-CoA. Reaction R02539.
2. Phenylacetyl-CoA <=> 2-(1,2-Epoxy-1,2-dihydrophenyl)acetyl-CoA. Phenylacetyl-CoA + Oxygen + NADPH + H+ <=> 2-(1,2-Epoxy-1,2-dihydrophenyl)acetyl-CoA + H2O + NADP+ (R09838, EC 1.14.13.149). Catalysed by ring-1,2-phenylacetyl-CoA epoxidase subunit PaaA: paaA (EXE58_13855); ring-1,2-phenylacetyl-CoA epoxidase subunit PaaC: paaI (EXE58_13865); ring-1,2-phenylacetyl-CoA epoxidase subunit PaaD: paaJ (EXE58_13870); ring-1,2-phenylacetyl-CoA epoxidase subunit PaaE: paaK (EXE58_13875).
3. 2-(1,2-Epoxy-1,2-dihydrophenyl)acetyl-CoA <=> 2-Oxepin-2(3H)-ylideneacetyl-CoA (R09837, EC 5.3.3.18). Catalysed by 2-(1,2-epoxy-1,2-dihydrophenyl)acetyl-CoA isomerase: EXE58_02555.
4. 2-Oxepin-2(3H)-ylideneacetyl-CoA <=> 3-Oxo-5,6-dehydrosuberyl-CoA semialdehyde. 2-Oxepin-2(3H)-ylideneacetyl-CoA + H2O <=> 3-Oxo-5,6-dehydrosuberyl-CoA semialdehyde (R09836, EC 3.3.2.12). Catalysed by oxepin-CoA hydrolase / 3-oxo-5,6-dehydrosuberyl-CoA semialdehyde dehydrogenase: paaZ (EXE58_13850).
5. 3-Oxo-5,6-dehydrosuberyl-CoA semialdehyde <=> 3-Oxo-5,6-dehydrosuberyl-CoA. 3-Oxo-5,6-dehydrosuberyl-CoA semialdehyde + NADP+ + H2O <=> 3-Oxo-5,6-dehydrosuberyl-CoA + NADPH + H+ (R09820, EC 1.2.1.91). Catalysed by oxepin-CoA hydrolase / 3-oxo-5,6-dehydrosuberyl-CoA semialdehyde dehydrogenase: paaZ.
6. 3-Oxo-5,6-dehydrosuberyl-CoA <=> 5-Carboxy-2-pentenoyl-CoA. 3-Oxo-5,6-dehydrosuberyl-CoA + CoA <=> 5-Carboxy-2-pentenoyl-CoA + Acetyl-CoA (R09839, EC 2.3.1.223). Catalysed by 2-(1,2-epoxy-1,2-dihydrophenyl)acetyl-CoA isomerase: EXE58_02555.
7. 5-Carboxy-2-pentenoyl-CoA <=> (3S)-3-Hydroxyadipyl-CoA. 5-Carboxy-2-pentenoyl-CoA + H2O <=> (3S)-3-Hydroxyadipyl-CoA (R06942, EC 4.2.1.17). Catalysed by enoyl-CoA hydratase: EXE58_13570, EXE58_14495; 3-hydroxyacyl-CoA dehydrogenase / enoyl-CoA hydratase / 3-hydroxybutyryl-CoA epimerase: EXE58_08930.
8. (3S)-3-Hydroxyadipyl-CoA <=> 3-Oxoadipyl-CoA. (3S)-3-Hydroxyadipyl-CoA + NAD+ <=> 3-Oxoadipyl-CoA + NADH + H+ (R06941, EC 1.1.1.157, 1.1.1.35). Catalysed by 3-hydroxyacyl-CoA dehydrogenase: EXE58_09390; 3-hydroxybutyryl-CoA dehydrogenase: EXE58_13760, EXE58_14315, EXE58_14320; 3-hydroxyacyl-CoA dehydrogenase / enoyl-CoA hydratase / 3-hydroxybutyryl-CoA epimerase: EXE58_08930.
9. 3-Oxoadipyl-CoA <=> Succinyl-CoA. Succinyl-CoA + Acetyl-CoA <=> CoA + 3-Oxoadipyl-CoA (R00829, EC 2.3.1.16). Catalysed by acetyl-CoA acyltransferase: EXE58_16885.

## Reaction sequence 50
1. L-Glutamine <=> Carbamoyl phosphate. 2 ATP + L-Glutamine + HCO3- + H2O <=> 2 ADP + Orthophosphate + L-Glutamate + Carbamoyl phosphate (R00575, EC 6.3.5.5). Catalysed by carbamoyl-phosphate synthase large subunit: carB (EXE58_16960); carbamoyl-phosphate synthase small subunit: carA (EXE58_16955).
2. Carbamoyl phosphate <=> N-Carbamoyl-L-aspartate. Carbamoyl phosphate + L-Aspartate <=> Orthophosphate + N-Carbamoyl-L-aspartate (R01397, EC 2.1.3.2). Catalysed by aspartate carbamoyltransferase catalytic subunit: EXE58_16925.
3. N-Carbamoyl-L-aspartate <=> (S)-Dihydroorotate. (S)-Dihydroorotate + H2O <=> N-Carbamoyl-L-aspartate (R01993, EC 3.5.2.3). Catalysed by dihydroorotase: EXE58_16930.
4. (S)-Dihydroorotate <=> Orotate. (S)-Dihydroorotate + Quinone <=> Orotate + Hydroquinone (R01868, EC 1.3.5.2). Catalysed by dihydroorotate dehydrogenase: EXE58_16965. Alternatively: (S)-Dihydroorotate + NAD+ <=> Orotate + H+ + NADH (R01869, EC 1.3.1.14). Catalysed by dihydroorotate dehydrogenase electron transfer subunit: EXE58_16970; dihydroorotate dehydrogenase (NAD+) catalytic subunit: EXE58_16975.
5. Orotate + 5-Phospho-alpha-D-ribose 1-diphosphate <=> Orotidine 5'-phosphate. Orotidine 5'-phosphate + Diphosphate <=> Orotate + 5-Phospho-alpha-D-ribose 1-diphosphate (R01870, EC 2.4.2.10). Catalysed by orotate phosphoribosyltransferase: pyrE (EXE58_09950).
6. Orotidine 5'-phosphate <=> UMP. Orotidine 5'-phosphate <=> UMP + CO2 (R00965, EC 4.1.1.23). Catalysed by orotidine-5'-phosphate decarboxylase: pyrF (EXE58_16980).

## Reaction sequence 51 (genes listed for only part of it)
1. Chorismate <=> Isochorismate (R01717, EC 5.4.4.2). Catalysed by menaquinone-specific isochorismate synthase: EXE58_05145.
2. Isochorismate <=> 2-Succinyl-5-enolpyruvyl-6-hydroxy-3-cyclohexene-1-carboxylate. Isochorismate + 2-Oxoglutarate <=> 2-Succinyl-5-enolpyruvyl-6-hydroxy-3-cyclohexene-1-carboxylate + CO2 (R08165, EC 2.2.1.9). Catalysed by 2-succinyl-5-enolpyruvyl-6-hydroxy-3-cyclohexene-1-carboxylate synthase: menD (EXE58_05160).
3. 2-Succinyl-5-enolpyruvyl-6-hydroxy-3-cyclohexene-1-carboxylate <=> (1R,6R)-6-Hydroxy-2-succinylcyclohexa-2,4-diene-1-carboxylate. Reaction R08166.
4. (1R,6R)-6-Hydroxy-2-succinylcyclohexa-2,4-diene-1-carboxylate <=> 2-Succinylbenzoate. 2-Succinylbenzoate + H2O <=> (1R,6R)-6-Hydroxy-2-succinylcyclohexa-2,4-diene-1-carboxylate (R04031, EC 4.2.1.113). Catalysed by o-succinylbenzoate synthase: EXE58_05165.
5. 2-Succinylbenzoate <=> 2-Succinylbenzoyl-CoA. ATP + 2-Succinylbenzoate + CoA <=> AMP + Diphosphate + 2-Succinylbenzoyl-CoA (R04030, EC 6.2.1.26). Catalysed by o-succinylbenzoate---CoA ligase: EXE58_05170.
6. 2-Succinylbenzoyl-CoA <=> 1,4-Dihydroxy-2-naphthoyl-CoA. 2-Succinylbenzoyl-CoA <=> 1,4-Dihydroxy-2-naphthoyl-CoA + H2O (R07263, EC 4.1.3.36). Catalysed by naphthoate synthase: EXE58_07200, menB (EXE58_11065).
7. 1,4-Dihydroxy-2-naphthoyl-CoA <=> 1,4-Dihydroxy-2-naphthoate. Reaction R07262.
8. 1,4-Dihydroxy-2-naphthoate + all-trans-Polyprenyl diphosphate <=> Demethylmenaquinol. all-trans-Polyprenyl diphosphate + 1,4-Dihydroxy-2-naphthoate <=> Demethylmenaquinol + Diphosphate + CO2 (R10757, EC 2.5.1.74). Catalysed by 1,4-dihydroxy-2-naphthoate polyprenyltransferase: EXE58_05195.
9. Demethylmenaquinol <=> Menaquinol. Demethylmenaquinol + S-Adenosyl-L-methionine <=> Menaquinol + S-Adenosyl-L-homocysteine (R09736, EC 2.1.1.163). Catalysed by demethylmenaquinone methyltransferase / 2-methoxy-6-polyprenyl-1,4-benzoquinol methylase: EXE58_05135.

## Reaction sequence 52 (genes listed for only part of it)
1. Phosphoenolpyruvate + D-Erythrose 4-phosphate <=> 2-Dehydro-3-deoxy-D-arabino-heptonate 7-phosphate. Phosphoenolpyruvate + D-Erythrose 4-phosphate + H2O <=> 2-Dehydro-3-deoxy-D-arabino-heptonate 7-phosphate + Orthophosphate (R01826, EC 2.5.1.54). Catalysed by 3-deoxy-7-phosphoheptulonate synthase: EXE58_00265.
2. 2-Dehydro-3-deoxy-D-arabino-heptonate 7-phosphate <=> 3-Dehydroquinate. 2-Dehydro-3-deoxy-D-arabino-heptonate 7-phosphate <=> 3-Dehydroquinate + Orthophosphate (R03083, EC 4.2.3.4). Catalysed by 3-dehydroquinate synthase: EXE58_18405.
3. 3-Dehydroquinate <=> 3-Dehydroshikimate. 3-Dehydroquinate <=> 3-Dehydroshikimate + H2O (R03084, EC 4.2.1.10). Catalysed by 3-dehydroquinate dehydratase II: EXE58_18400.
4. 3-Dehydroshikimate <=> Shikimate. Reaction R02413.
5. Shikimate <=> Shikimate 3-phosphate. ATP + Shikimate <=> ADP + Shikimate 3-phosphate (R02412, EC 2.7.1.71). Catalysed by shikimate kinase: EXE58_18410.
6. Shikimate 3-phosphate <=> 5-O-(1-Carboxyvinyl)-3-phosphoshikimate. Phosphoenolpyruvate + Shikimate 3-phosphate <=> Orthophosphate + 5-O-(1-Carboxyvinyl)-3-phosphoshikimate (R03460, EC 2.5.1.19). Catalysed by 3-phosphoshikimate 1-carboxyvinyltransferase: aroA (EXE58_13995).
7. 5-O-(1-Carboxyvinyl)-3-phosphoshikimate <=> Chorismate. 5-O-(1-Carboxyvinyl)-3-phosphoshikimate <=> Chorismate + Orthophosphate (R01714, EC 4.2.3.5). Catalysed by chorismate synthase: aroC (EXE58_18415).

## Reaction sequence 53
1. Chorismate <=> Anthranilate. Chorismate + Ammonia <=> Anthranilate + Pyruvate + H2O (R00985, EC 4.1.3.27). Catalysed by anthranilate synthase component II: EXE58_09280. Alternatively: Chorismate + L-Glutamine <=> Anthranilate + Pyruvate + L-Glutamate (R00986, EC 4.1.3.27). Catalysed by anthranilate synthase component II: EXE58_09280.
2. Anthranilate <=> N-(5-Phospho-D-ribosyl)anthranilate. N-(5-Phospho-D-ribosyl)anthranilate + Diphosphate <=> Anthranilate + 5-Phospho-alpha-D-ribose 1-diphosphate (R01073, EC 2.4.2.18). Catalysed by anthranilate phosphoribosyltransferase: trpD (EXE58_00480).
3. N-(5-Phospho-D-ribosyl)anthranilate <=> 1-(2-Carboxyphenylamino)-1-deoxy-D-ribulose 5-phosphate (R03509, EC 5.3.1.24). Catalysed by phosphoribosyl isomerase A: priA.
4. 1-(2-Carboxyphenylamino)-1-deoxy-D-ribulose 5-phosphate <=> Indoleglycerol phosphate. 1-(2-Carboxyphenylamino)-1-deoxy-D-ribulose 5-phosphate <=> Indoleglycerol phosphate + CO2 + H2O (R03508, EC 4.1.1.48). Catalysed by indole-3-glycerol phosphate synthase: trpC (EXE58_16290).
5. Indoleglycerol phosphate <=> L-Tryptophan. L-Serine + Indoleglycerol phosphate <=> L-Tryptophan + D-Glyceraldehyde 3-phosphate + H2O (R02722, EC 4.2.1.20). Catalysed by tryptophan synthase alpha chain: EXE58_16300; tryptophan synthase beta chain: trpB (EXE58_16295).

## Reaction sequence 54 (genes listed for only part of it)
1. Acetyl-CoA + Oxaloacetate <=> Citrate. Reaction R00351 (EXE58_11325), as in step 1 of reaction sequence 10.
2. Citrate <=> cis-Aconitate. Reaction R01325 (EXE58_16815), as in step 2 of reaction sequence 10.
3. cis-Aconitate <=> Isocitrate. Reaction R01900 (EXE58_16815), as in step 2 of reaction sequence 10.
4. Isocitrate <=> Glyoxylate. Reaction R00479.
5. Acetyl-CoA + Glyoxylate <=> (S)-Malate. (S)-Malate + CoA <=> Acetyl-CoA + H2O + Glyoxylate (R00472, EC 2.3.3.9). Catalysed by malate synthase: aceB (EXE58_12340). Alternatively: L-Malyl-CoA <=> Acetyl-CoA + Glyoxylate (R00473, EC 4.1.3.24). Catalysed by malyl-CoA/(S)-citramalyl-CoA lyase: EXE58_09730. Then: L-Malyl-CoA + H2O <=> (S)-Malate + CoA (R10612).
6. (S)-Malate <=> Oxaloacetate. Reaction R00342 (EXE58_12555), as in step 7 of reaction sequence 12.

## Reaction sequence 55
1. UDP <=> dUDP. Reaction R02018 (EXE58_11745), as in step 7 of reaction sequence 45.
2. dUDP <=> dUTP. Reaction R02331 (EXE58_01705), as in step 8 of reaction sequence 45.
3. dUTP <=> dUMP. dUTP + H2O <=> dUMP + Diphosphate (R02100, EC 3.6.1.23). Catalysed by dUTP diphosphatase: EXE58_16680.
4. dUMP <=> dTMP. dUMP + 5,10-Methylenetetrahydrofolate <=> Dihydrofolate + dTMP (R02101, EC 2.1.1.45). Catalysed by thymidylate synthase: EXE58_15970.
5. dTMP <=> dTDP. ATP + dTMP <=> ADP + dTDP (R02094, EC 2.7.4.9). Catalysed by dTMP kinase: tmk (EXE58_06160).
6. dTDP <=> dTTP. ATP + dTDP <=> ADP + dTTP (R02093, EC 2.7.4.6). Catalysed by nucleoside-diphosphate kinase: EXE58_01705.

## Reaction sequence 56
1. L-Tryptophan <=> L-Formylkynurenine. L-Tryptophan + Oxygen <=> L-Formylkynurenine (R00678, EC 1.13.11.11). Catalysed by tryptophan 2,3-dioxygenase: kynA (EXE58_18325).

The pathway described above: Metabolic pathways - Nocardioides seonyuensis
KEGG pathway nsn01100
